KBase model GCF_000091465.1: One carbon pool by folate
Organism: Vibrio atlanticus
8 reactions and 7 genes.
The model file names no subsystems; reactions are grouped by the subsystem or pathway that their identifiers have in BiGG, VMH, KEGG or MetaCyc, so a group may be only a fragment of its pathway.

1. 5-methyltetrahydrofolate:NADP+ oxidoreductase (rxn00910_c0), EC 1.5.1.20
   NADP + 5-Methyltetrahydrofolate ⇌ NADPH + H+ + 5-10-Methylenetetrahydrofolate  (cytosol)
   Genes: VS_RS13595
   KEGG R01224

2. 5,10-methylenetetrahydrofolate:NADP+ oxidoreductase (rxn00907_c0), EC 1.5.1.5
   NADP + 5-10-Methylenetetrahydrofolate ⇌ NADPH + 5-10-Methenyltetrahydrofolate  (cytosol)
   Genes: VS_RS04125
   KEGG R01220

3. 5,10-Methenyltetrahydrofolate 5-hydrolase(decyclizing) (rxn01211_c0), EC 3.5.4.9
   H2O + 5-10-Methenyltetrahydrofolate ⇌ H+ + 10-Formyltetrahydrofolate  (cytosol)
   Genes: VS_RS18600 or VS_RS04125
   KEGG R01655

4. Formate:tetrahydrofolate ligase (ADP-forming) (rxn00690_c0), EC 6.3.4.3
   ATP + Formate + Tetrahydrofolate ⇌ ADP + Phosphate + 10-Formyltetrahydrofolate  (cytosol)
   Genes: VS_RS18600
   KEGG R00943

5. 5-methyltetrahydrofolate:NAD+ oxidoreductase (rxn04954_c0), EC 1.5.1.20
   NAD + 5-Methyltetrahydrofolate ⇌ NADH + H+ + 5-10-Methylenetetrahydrofolate  (cytosol)
   Genes: VS_RS13595
   KEGG R07168

6. 5-Formyltetrahydrofolate cyclo-ligase (ADP-forming) (rxn01653_c0), EC 6.3.3.2
   ATP + 5-Formyltetrahydrofolate → ADP + Phosphate + 5-10-Methenyltetrahydrofolate  (cytosol)
   Genes: VS_RS12425
   KEGG R02301

7. 5,6,7,8-Tetrahydrofolate:NADP+ oxidoreductase (rxn00686_c0), EC 1.5.1.3
   NADP + Tetrahydrofolate ⇌ NADPH + H+ + Dihydrofolate  (cytosol)
   Genes: VS_RS08170 or (VS_RS01685 and VS_RS08820)
   KEGG R00939

8. Dihydrofolate:NADP+ oxidoreductase (rxn01602_c0), EC 1.5.1.3
   NADP + Dihydrofolate ⇌ NADPH + H+ + Folate  (cytosol)
   Genes: VS_RS08170 or (VS_RS01685 and VS_RS08820)
   KEGG R02236

Genes: VS_RS13595, VS_RS04125, VS_RS18600, VS_RS12425, VS_RS08170, VS_RS01685, VS_RS08820